Cardiolipin Biosynthesis CL(i-19:0/10:0(3-OH)/10:0/10:0) (SMP0672386)

Organism: Escherichia coli O6:H1 (strain CFT073 / ATCC 700928 / UPEC)
Category: Metabolite Pathway / Metabolic
Propagated by homology from SMP0641546

Description:
Phospholipids are membrane components in E. coli. The major phospholipids of E. coli are phosphatidylethanolamine, phosphatidylglycerol, and cardiolipin. All phospholipids contain sn-glycerol-3-phosphate esterified with fatty acids at the sn-1 and sn-2 positions. The reaction starts from a glycerone phosphate (dihydroxyacetone phosphate) produced in glycolysis. The glycerone phosphate is transformed into an sn-glycerol 3-phosphate (glycerol 3 phosphate) by NADPH-driven glycerol-3-phosphate dehydrogenase. sn-Glycerol 3-phosphate is transformed to a 1-acyl-sn-glycerol 3-phosphate (lysophosphatidic acid). This can be achieved by an sn-glycerol-3-phosphate acyltransferase that interacts either with a long-chain acyl-CoA or with an acyl-[acp]. The 1-acyl-sn-glycerol 3-phosphate is transformed into a 1,2-diacyl-sn-glycerol 3-phosphate (phosphatidic acid) through a 1-acylglycerol-3-phosphate O-acyltransferase. This compound is then converted into a CPD-diacylglycerol through a CTP phosphatidate cytididyltransferase. CPD-diacylglycerol can be transformed either into an L-1-phosphatidylserine or an L-1-phosphatidylglycerol-phosphate through a phosphatidylserine synthase or a phosphatidylglycerophosphate synthase, respectively. The L-1-phosphatidylserine transforms into L-1-phosphatidylethanolamine through a phosphatidylserine decarboxylase. On the other hand, L-1-phosphatidylglycerol-phosphate gets transformed into an L-1-phosphatidyl-glycerol through a phosphatidylglycerophosphatase. These 2 products combine to produce a cardiolipin and an ethanolamine. The L-1 phosphatidyl-glycerol can also interact with cardiolipin synthase resulting in a glycerol and a cardiolipin.

References:
PMID 8041620, PMID 9278503, PMID 16738553, PMID 10074094, PMID 6251087, PMID 6997313, PMID 1557036, PMID 2995358, PMID 2002065, PMID 9205837, PMID 3042771, PMID 7610040, PMID 2846511, PMID 8940025, PMID 9097039, PMID 2846510, PMID 8905232